L-tryptophan biosynthesis in an organism or community that the file does not name
Subsystem of akk_GCF_026072915.1 (Zhangjyfree/fast-mic-manuscript), a genome-scale metabolic model of an organism or community that the file does not name. It holds 7 reactions and 6 genes.

reaction | equation | compartment | EC | gene rule | PMID
chorismate pyruvate-lyase (amino-accepting; anthranilate-forming) | NH3 + Chorismate -> H2O + H+ + Pyruvate + Anthranilate | cytosol | 4.1.3.27 | NZ_AP025943_1_227 | -
N-(5-Phospho-D-ribosyl)anthranilate:pyrophosphate phosphoribosyl-transferase | PRPP + Anthranilate -> PPi + H+ + N-5-phosphoribosyl-anthranilate | cytosol | 2.4.2.18 | NZ_AP025943_1_226 | -
N-(5-Phospho-beta-D-ribosyl)anthranilate ketol-isomerase | N-5-phosphoribosyl-anthranilate <-> 1-(2-carboxyphenylamino)-1-deoxyribulose 5-phosphate | cytosol | 5.3.1.24 | NZ_AP025943_1_224 | -
1-(2-Carboxyphenylamino)-1-deoxy-D-ribulose-5-phosphate carboxy-lyase(cyclizing) | H+ + 1-(2-carboxyphenylamino)-1-deoxyribulose 5-phosphate -> H2O + CO2 + Indoleglycerol phosphate | cytosol | 4.1.1.48 | - | -
(1S,2R)-1-C-(indol-3-yl)glycerol 3-phosphate D-glyceraldehyde-3-phosphate-lyase | Indoleglycerol phosphate <-> indol + Glyceraldehyde3-phosphate | cytosol | 4.2.1.20 | (NZ_AP025943_1_2094 or NZ_AP025943_1_223) and NZ_AP025943_1_222 | -
L-serine hydro-lyase (adding indole; L-tryptophan-forming) | L-Serine + indol -> H2O + L-Tryptophan | cytosol | 4.2.1.20 | (NZ_AP025943_1_2094 or NZ_AP025943_1_223) and NZ_AP025943_1_222 | -
Chorismate pyruvate-lyase (amino-accepting) | L-Glutamine + Chorismate -> H+ + Pyruvate + L-Glutamate + Anthranilate | cytosol | 4.1.3.27 | NZ_AP025943_1_227 | -

Genes: NZ_AP025943_1_2094, NZ_AP025943_1_223, NZ_AP025943_1_222, NZ_AP025943_1_227, NZ_AP025943_1_226, NZ_AP025943_1_224